AGORA2 Lactobacillus rhamnosus LRHMDP2: Respiration
Organism: Lactobacillus rhamnosus LRHMDP2
10 reactions and 22 genes.
Reactions are grouped by the subsystem they have in other AGORA2 strains.

1. ATP synthase (four protons for one ATP), EC 3.6.3.14
   ADP [cytoplasm] + 4 H+ [extracellular] + phosphate [cytoplasm] => ATP [cytoplasm] + H2O [cytoplasm] + 3 H+ [cytoplasm]
   Genes: unknown gene and LRHMDP2_RS05515 and unknown genes and LRHMDP2_RS05530 and LRHMDP2_RS05525 and unknown gene and LRHMDP2_RS05510 and LRHMDP2_RS05520
   MetaNetX MNXR81785

2. cytochrome oxidase bd (ubiquinol-8: 2 protons), EC 1.10.3.14
   2 H+ [cytoplasm] + 0.5 O2 [cytoplasm] + Ubiquinol-8 [cytoplasm] => H2O [cytoplasm] + 2 H+ [extracellular] + Ubiquinone-8 [cytoplasm]
   Genes: 1203258.5.2145_17.peg or 1203258.5.2146_19.peg or 1203258.5.652_19.peg or 1203258.5.653_17.peg
   MetaNetX MNXR55178

3. Fe2 NAD oxidoreductase
   2 Fe2+ + H+ + NAD+ <=> 2 Fe3+ + NADH  (cytoplasm)
   Genes: LRHMDP2_RS04665 or WP_005716409.1
   MetaNetX MNXR7459

4. flavin reductase (NAD), EC 1.5.1.36, 1.5.1.41
   H+ + NADH + Riboflavin => NAD+ + Reduced riboflavin  (cytoplasm)
   Genes: LRHMDP2_RS09220
   MetaNetX MNXR82867

5. hydrogenase (ubiquinone-8: 2 protons), EC 1.12.99.6
   Hydrogen [cytoplasm] + 2 H+ [cytoplasm] + Ubiquinone-8 [cytoplasm] => 2 H+ [extracellular] + Ubiquinol-8 [cytoplasm]
   Genes: unknown genes and (LRHMDP2_RS03530 or WP_005716649.1 or LRHMDP2_RS10195 or EL173_RS11275 [WP_005684670.1]) and unknown genes
   MetaNetX MNXR69266

6. NADH dehydrogenase (ubiquinone-8 ), EC 1.6.5.3
   H+ + NADH + Ubiquinone-8 => NAD+ + Ubiquinol-8  (cytoplasm)
   Genes: EL173_RS11795 [WP_005713555.1] or WP_005716683.1 or WP_005715161.1 or LRHMDP2_RS03365
   MetaNetX MNXR83430

7. NADH dehydrogenase (demethylmenaquinone-8 & 0 protons), EC 1.6.5.3
   2-Demethylmenaquinone 8 + H+ + NADH => 2-Demethylmenaquinol 8 + NAD+  (cytoplasm)
   Genes: WP_005716683.1 or EL173_RS11795 [WP_005713555.1] or WP_005715161.1 or LRHMDP2_RS03365
   MetaNetX MNXR26765

8. sn-glycerol 3-phosphate:quinone oxidoreductase
   Glycerol 3-phosphate + Chinone <=> Dihydroxyacetone phosphate + Hydroquinone  (cytoplasm)
   Genes: WP_005715113.1 or WP_005715950.1

9. cytochrome oxidase bd (menaquinol-8: 2 protons), EC 1.10.3.12
   2 H+ [cytoplasm] + Menaquinol 8 [cytoplasm] + 0.5 O2 [cytoplasm] => H2O [cytoplasm] + 2 H+ [extracellular] + Menaquinone 8 [cytoplasm]
   Genes: 1203258.5.2145_17.peg or 1203258.5.2146_19.peg or 1203258.5.652_19.peg or 1203258.5.653_17.peg
   MetaNetX MNXR68616

10. NADH dehydrogenase (menaquinone-8 & 0 protons), EC 1.6.5.3
   H+ + Menaquinone 8 + NADH => Menaquinol 8 + NAD+  (cytoplasm)
   Genes: LRHMDP2_RS03365 or EL173_RS11795 [WP_005713555.1] or WP_005716683.1 or WP_005715161.1
   MetaNetX MNXR83428

Genes: LRHMDP2_RS05515, LRHMDP2_RS05530, LRHMDP2_RS05525, LRHMDP2_RS05510, LRHMDP2_RS05520, 1203258.5.2145_17.peg, 1203258.5.2146_19.peg, 1203258.5.652_19.peg, 1203258.5.653_17.peg, LRHMDP2_RS04665, WP_005716409.1, LRHMDP2_RS09220, LRHMDP2_RS03530, WP_005716649.1, LRHMDP2_RS10195, EL173_RS11275, LRHMDP2_RS03365, EL173_RS11795, WP_005716683.1, WP_005715161.1, WP_005715113.1, WP_005715950.1